One subsystem of Pseudomonas_aeruginosa_PA7_SEED_model (liaochen1988/Source_code_for_Pseudomonas_Metabolomics_Paper), a genome-scale metabolic model of Pseudomonas paraeruginosa PA7: 3 reactions and 2 genes.
The model file names no subsystems; reactions are grouped by the subsystem or pathway that their identifiers have in BiGG, VMH, KEGG or MetaCyc, so a group may be only a fragment of its pathway.

- H2O + NAD + trans-2-Methyl-5-isopropylhexa-2,5-dienal ⇌ NADH + 2 H+ + trans-2-Methyl-5-isopropylhexa-2,5-dienoic acid in the cytosol_0. trans-2-Methyl-5-isopropylhexa-2,5-dienal dehydrogenase (EC 1.2.1.-), encoded by fig|287.6657.peg.1981.
- H2O + NAD + cis-2-Methyl-5-isopropylhexa-2,5-dienal ⇌ NADH + 2 H+ + cis-2-Methyl-5-isopropylhexa-2,5-dienoic acid in the cytosol_0. cis-2-Methyl-5-isopropylhexa-2,5-dienal dehydrogenase (EC 1.2.1.-), encoded by fig|287.6657.peg.1981.
- H2O + 3-Isopropylbut-3-enoyl-CoA ⇌ CoA + 2 H+ + 3-Isopropylbut-3-enoic acid in the cytosol_0. 3-Isopropylbut-3-enoyl-CoA thioesterase (EC 3.1.2.-), encoded by fig|287.6657.peg.1487.

Subsystem: Limonene and pinene degradation